One subsystem of JX_bin_36_pep (JianfengLiu1/Biohydrogen_GEMs_iMeta), a genome-scale metabolic model of an organism or community that the file does not name: 9 reactions and 8 genes.
The model file names no subsystems; reactions are grouped by the subsystem or pathway that their identifiers have in BiGG, VMH, KEGG or MetaCyc, so a group may be only a fragment of its pathway.

1. Aspartate kinase, EC 2.7.2.4
   L-Aspartate + ATP <-> 4-Phospho-L-aspartate + ADP  (cytosol)
   Genes: JX_bin_36_GM001203

2. Aspartate-semialdehyde dehydrogenase, EC 1.2.1.11
   L-Aspartate 4-semialdehyde + NADP+ + Phosphate <-> 4-Phospho-L-aspartate + H+ + NADPH  (cytosol)
   Genes: JX_bin_36_GM000498

3. Diaminopimelate epimerase, EC 5.1.1.7
   LL-2,6-Diaminoheptanedioate <-> Meso-2,6-Diaminoheptanedioate  (cytosol)

4. Diaminopimelate decarboxylase, EC 4.1.1.20
   Meso-2,6-Diaminoheptanedioate + H+ -> CO2 + L-Lysine  (cytosol)
   Genes: JX_bin_36_GM001675

5. Homoserine dehydrogenase (NADPH), EC 1.1.1.3
   L-Homoserine + NADP+ <-> L-Aspartate 4-semialdehyde + H+ + NADPH  (cytosol)
   Genes: JX_bin_36_GM000577

6. Dihydrodipicolinate synthase
   L-Aspartate 4-semialdehyde + Pyruvate -> 2,3-Dihydrodipicolinate + 2 H2O + H+  (cytosol)
   Genes: JX_bin_36_GM000418

7. Dihydrodipicolinate reductase (NADPH), EC 1.3.1.26
   2,3-Dihydrodipicolinate + H+ + NADPH -> NADP+ + 2,3,4,5-Tetrahydrodipicolinate  (cytosol)
   Genes: JX_bin_36_GM000417

8. Threonine synthase, EC 4.2.3.1
   H2O + O-Phospho-L-homoserine -> Phosphate + L-Threonine  (cytosol)
   Genes: JX_bin_36_GM001382

9. Threonine aldolase, EC 4.1.2.48, 4.1.2.5
   L-Threonine -> Acetaldehyde + Glycine  (cytosol)
   Genes: JX_bin_36_GM001327

Genes: JX_bin_36_GM000498, JX_bin_36_GM001203, JX_bin_36_GM001675, JX_bin_36_GM000417, JX_bin_36_GM000418, JX_bin_36_GM000577, JX_bin_36_GM001327, JX_bin_36_GM001382

Subsystem: Threonine and Lysine Metabolism